Path2Models BMID000000141454: Fatty acid elongation
Organism: Kitasatospora setae (strain ATCC 33774 / DSM 43861 / JCM 3304 / KCC A-0304 / NBRC 14216 / KM-6054)
21 reactions and 27 genes.
The model assigns no subsystems; reactions are grouped by the KEGG pathway of their KEGG reaction, so a group may be only a fragment of its pathway. Arrows are two-way because the pipeline did not curate directions.

1. butanoyl-CoA:acetyl-CoA C-butanoyltransferase, EC 2.3.1.155, 2.3.1.16, 2.3.1.9
   CoA + 3-oxohexanoyl-CoA ⇌ acetyl-CoA(4-) + butanoyl-CoA  (intracellular)
   Genes: KSE_18900 or KSE_47240 or KSE_50380
   KEGG R01177

2. (S)-hydroxyhexanoyl-CoA:NAD+ oxidoreductase, EC 1.1.1.211, 1.1.1.35
   H(+) + NADH(2-) + 3-oxohexanoyl-CoA ⇌ (S)-3-hydroxyhexanoyl-CoA + NAD(+)  (intracellular)
   Genes: KSE_18890
   KEGG R04748

3. (S)-Hydroxyhexanoyl-CoA hydro-lyase, EC 4.2.1.-, 4.2.1.17, 4.2.1.74
   H2O + trans-hex-2-enoyl-CoA ⇌ (S)-3-hydroxyhexanoyl-CoA  (intracellular)
   Genes: KSE_16740 or KSE_18890 or KSE_61760 or KSE_61770
   KEGG R04749

4. (S)-hydroxyoctanoyl-CoA:NAD+ oxidoreductase, EC 1.1.1.211, 1.1.1.35
   H(+) + NADH(2-) + 3-oxooctanoyl-CoA ⇌ (S)-3-hydroxyoctanoyl-CoA + NAD(+)  (intracellular)
   Genes: KSE_18890
   KEGG R04745

5. (S)-Hydroxyoctanoyl-CoA hydro-lyase, EC 4.2.1.17, 4.2.1.74
   H2O + trans-oct-2-enoyl-CoA ⇌ (S)-3-hydroxyoctanoyl-CoA  (intracellular)
   Genes: KSE_16740 or KSE_18890 or KSE_61760 or KSE_61770
   KEGG R04746

6. (S)-hydroxydecanoyl-CoA:NAD+ oxidoreductase, EC 1.1.1.211, 1.1.1.35
   H(+) + NADH(2-) + 3-oxodecanoyl-CoA ⇌ (S)-3-hydroxydecanoyl-CoA + NAD(+)  (intracellular)
   Genes: KSE_18890
   KEGG R04743

7. (S)-Hydroxydecanoyl-CoA hydro-lyase, EC 4.2.1.17, 4.2.1.74
   H2O + trans-dec-2-enoyl-CoA ⇌ (S)-3-hydroxydecanoyl-CoA  (intracellular)
   Genes: KSE_16740 or KSE_18890 or KSE_61760 or KSE_61770 or MetaCyc_GJFD_1658_MONOMER or MetaCyc_GJFD_4851_MONOMER or MetaCyc_GJFD_5467_MONOMER or MetaCyc_GJFD_6184_MONOMER or MetaCyc_GJFD_6185_MONOMER or MetaCyc_GJFD_6419_MONOMER or MetaCyc_GJFD_7407_MONOMER or MetaCyc_GJFD_7487_MONOMER
   KEGG R04744

8. (S)-3-hydroxydodecanoyl-CoA:NAD+ oxidoreductase, EC 1.1.1.211, 1.1.1.35
   H(+) + NADH(2-) + 3-oxolauroyl-CoA ⇌ (S)-3-hydroxylauroyl-CoA + NAD(+)  (intracellular)
   Genes: KSE_18890
   KEGG R04741

9. (S)-3-Hydroxydodecanoyl-CoA hydro-lyase, EC 4.2.1.17, 4.2.1.74
   H2O + trans-dodec-2-enoyl-CoA(4-) ⇌ (S)-3-hydroxylauroyl-CoA  (intracellular)
   Genes: KSE_16740 or KSE_18890 or KSE_61760 or KSE_61770
   KEGG R04170

10. (S)-3-Hydroxytetradecanoyl-CoA:NAD+ oxidoreductase, EC 1.1.1.211, 1.1.1.35
   H(+) + NADH(2-) + 3-oxotetradecanoyl-CoA ⇌ (S)-3-hydroxytetradecanoyl-CoA + NAD(+)  (intracellular)
   Genes: KSE_18890
   KEGG R04739

11. (S)-3-Hydroxytetradecanoyl-CoA hydro-lyase, EC 4.2.1.17, 4.2.1.74
   H2O + trans-tetradec-2-enoyl-CoA ⇌ (S)-3-hydroxytetradecanoyl-CoA  (intracellular)
   Genes: KSE_16740 or KSE_18890 or KSE_61760 or KSE_61770
   KEGG R04740

12. (S)-3-Hydroxyhexadecanoyl-CoA:NAD+ oxidoreductase, EC 1.1.1.211, 1.1.1.35
   H(+) + NADH(2-) + 3-oxopalmitoyl-CoA(4-) ⇌ NAD(+) + (S)-3-hydroxypalmitoyl-CoA  (intracellular)
   Genes: KSE_18890
   KEGG R04737

13. (S)-3-Hydroxyhexadecanoyl-CoA hydro-lyase, EC 4.2.1.17, 4.2.1.74
   H2O + (E)-hexadec-2-enoyl-CoA ⇌ (S)-3-hydroxypalmitoyl-CoA  (intracellular)
   Genes: KSE_16740 or KSE_18890 or KSE_61760 or KSE_61770
   KEGG R04738

14. hexadecanoyl-CoA:NADP+ trans-2-oxidoreductase, EC 1.3.1.38, 1.3.1.8
   H(+) + (E)-hexadec-2-enoyl-CoA + NADPH ⇌ NADP(+) + palmitoyl-CoA  (intracellular)
   Genes: KSE_12570 or KSE_58080
   KEGG R01278

15. trans-Tetradec-2-enoyl-CoA reductase, EC 1.3.1.38, 1.3.1.8
   H(+) + NADPH + trans-tetradec-2-enoyl-CoA ⇌ myristoyl-CoA(4-) + NADP(+)  (intracellular)
   Genes: KSE_12570 or KSE_58080
   KEGG R03989

16. trans-Dodec-2-enoyl-CoA reductase, EC 1.3.1.38, 1.3.1.8
   H(+) + NADPH + trans-dodec-2-enoyl-CoA(4-) ⇌ lauroyl-CoA(4-) + NADP(+)  (intracellular)
   Genes: KSE_12570 or KSE_58080
   KEGG R03856

17. trans-Dec-2-enoyl-CoA reductase, EC 1.3.1.38, 1.3.1.8
   H(+) + trans-dec-2-enoyl-CoA + NADPH ⇌ decanoyl-CoA + NADP(+)  (intracellular)
   Genes: KSE_12570 or KSE_58080
   KEGG R04753

18. trans-Oct-2-enoyl-CoA reductase, EC 1.3.1.38, 1.3.1.8
   H(+) + NADPH + trans-oct-2-enoyl-CoA ⇌ octanoyl-CoA(4-) + NADP(+)  (intracellular)
   Genes: KSE_12570 or KSE_58080
   KEGG R03776

19. trans-Hex-2-enoyl-CoA reductase, EC 1.3.1.38, 1.3.1.8
   H(+) + NADPH + trans-hex-2-enoyl-CoA ⇌ NADP(+) + hexanoyl-CoA  (intracellular)
   Genes: KSE_12570 or KSE_58080
   KEGG R06985

20. acyl-CoA:NADP+ 2-oxidoreductase, EC 1.3.1.37, 1.3.1.38, 1.3.1.8, 1.3.1.93
   H(+) + trans-2,3-didehydroacyl-CoA + NADPH ⇌ acyl-CoA + NADP(+)  (intracellular)
   Genes: MetaCyc_GJFD_5663_MONOMER or MetaCyc_GJFD_6558_MONOMER or MetaCyc_GJFD_7046_MONOMER
   KEGG R00385, R00387

21. Palmitoyl-CoA hydrolase, EC 3.1.2.2, 3.1.2.22
   H2O + palmitoyl-CoA ⇌ H(+) + palmitate + CoA  (intracellular)
   Genes: KSE_57660 or KSE_64120 or KSE_17190 or KSE_21700 or KSE_25760 or KSE_62790 or KSE_73410
   KEGG R01274

Genes: KSE_18900, KSE_47240, KSE_50380, KSE_18890, KSE_16740, KSE_61760, KSE_61770, MetaCyc_GJFD_1658_MONOMER, MetaCyc_GJFD_4851_MONOMER, MetaCyc_GJFD_5467_MONOMER, MetaCyc_GJFD_6184_MONOMER, MetaCyc_GJFD_6185_MONOMER, MetaCyc_GJFD_6419_MONOMER, MetaCyc_GJFD_7407_MONOMER, MetaCyc_GJFD_7487_MONOMER, KSE_57660, KSE_64120, KSE_17190, KSE_21700, KSE_25760, KSE_62790, KSE_73410, KSE_12570, KSE_58080, MetaCyc_GJFD_5663_MONOMER, MetaCyc_GJFD_6558_MONOMER, MetaCyc_GJFD_7046_MONOMER